Path2Models BMID000000140503: Aminoacyl-tRNA biosynthesis
Organism: Novosphingobium aromaticivorans (strain DSM 12444)
25 reactions and 50 genes.
The model assigns no subsystems; reactions are grouped by the KEGG pathway of their KEGG reaction, so a group may be only a fragment of its pathway. Arrows are two-way because the pipeline did not curate directions.

reaction | equation | compartment | EC | gene rule | PMID
10-Formyltetrahydrofolate:L-methionyl-tRNA N-formyltransferase | (6S)-5,6,7,8-tetrahydrofolate + N-formylmethionyl-tRNA(fMet) <-> 10-formyltetrahydrofolate(2-) + Met-tRNA(Met) | intracellular | 2.1.2.9 | Saro_2894 | -
L-Methionine:tRNAMet ligase (AMP-forming) | H(+) + diphosphate(3-) + AMP + Met-tRNA(Met) <-> ATP + L-methionine zwitterion + tRNA(Met) | intracellular | 6.1.1.10 | Saro_1939 or MetaCyc_GHBU_1969_MONOMER | -
L-Cysteine:tRNA(Cys) ligase (AMP-forming) | H(+) + ATP + L-cysteine zwitterion + tRNA(Cys) <-> diphosphate(3-) + AMP + L-cysteinyl-tRNA(Cys) | intracellular | 6.1.1.16 | Saro_0530 or Saro_2381 or MetaCyc_GHBU_2423_MONOMER | -
L-glutamate:tRNA(Glu) ligase (AMP-forming) | ATP + L-glutamate + tRNA(Glu) <-> diphosphate(3-) + AMP + L-glutamyl-tRNA(Glu) | intracellular | 6.1.1.17, 6.1.1.24 | Saro_0967 or Saro_2031 or MetaCyc_GHBU_980_MONOMER or MetaCyc_GHBU_2068_MONOMER | -
Glu-tRNA(Gln):L-glutamine amido-ligase(ADP-forming) | H2O + ATP + L-glutamine zwitterion + L-glutamyl-tRNA(Glu) <-> 2 H(+) + ADP + L-glutamate + Gln-tRNA(Gln) + phosphate | intracellular | 6.3.5.7 | Saro_2831 or Saro_2832 or Saro_2833 or MetaCyc_GHBU_2897_MONOMER or MetaCyc_GHBU_2898_MONOMER or MetaCyc_GHBU_2899_MONOMER | -
L-Glutamine:tRNA(Gln) ligase (AMP-forming) | H(+) + diphosphate(3-) + AMP + Gln-tRNA(Gln) <-> ATP + L-glutamine zwitterion + tRNA(Gln) | intracellular | 6.1.1.18 | - | -
Asp-tRNA(Asn):L-glutamine amido-ligase (ADP-forming) | H2O + ATP + L-glutamine zwitterion + L-aspartyl-tRNA(Asn) <-> 2 H(+) + ADP + L-glutamate + Asn-tRNA(Asn) + phosphate | intracellular | 6.3.5.6 | Saro_2831 or Saro_2832 or Saro_2833 | -
L-Asparagine:tRNA(Asn) ligase (AMP-forming) | H(+) + diphosphate(3-) + AMP + Asn-tRNA(Asn) <-> L-asparagine zwitterion + ATP + tRNA(Asn) | intracellular | 6.1.1.22 | - | -
L-Glutamate:tRNA(Gln) ligase (AMP-forming) | H(+) + ATP + tRNA(Gln) + L-glutamate <-> diphosphate(3-) + AMP + L-glutamyl-tRNA(Glu) | intracellular | 6.1.1.24 | MetaCyc_GHBU_2068_MONOMER | -
L-Isoleucine:tRNA(Ile) ligase (AMP-forming) | H(+) + diphosphate(3-) + AMP + L-isoleucyl-tRNA(Ile) <-> L-isoleucine zwitterion + ATP + tRNA(Ile) | intracellular | 6.1.1.5 | Saro_3259 or MetaCyc_GHBU_3331_MONOMER | -
L-Histidine:tRNA(His) ligase (AMP-forming) | H(+) + diphosphate(3-) + AMP + L-histidyl-tRNA(His) <-> L-histidine zwitterion + ATP + tRNA(His) | intracellular | 6.1.1.21 | Saro_0289 or MetaCyc_GHBU_294_MONOMER | -
L-Phenylalanine:tRNA(Ala) ligase (AMP-forming) | H(+) + diphosphate(3-) + AMP + L-phenylalanyl-tRNA(Phe) <-> ATP + tRNA(Phe) + L-phenylalanine | intracellular | 6.1.1.20 | Saro_0688 or Saro_0689 or MetaCyc_GHBU_696_MONOMER or MetaCyc_GHBU_697_MONOMER | -
L-Arginine:tRNA(Arg) ligase (AMP-forming) | 2 H(+) + diphosphate(3-) + AMP + Arg-tRNA(Arg) <-> ATP + L-argininium(1+) + tRNA(Arg) | intracellular | 6.1.1.19 | Saro_1089 or MetaCyc_GHBU_1103_MONOMER | -
glycine:tRNA(Gly) ligase (AMP-forming) | H(+) + diphosphate(3-) + AMP + glycyl-tRNA(Gly) <-> glycine + ATP + tRNA(Gly) | intracellular | 6.1.1.14 | Saro_2111 or Saro_2112 or MetaCyc_GHBU_2149_MONOMER or MetaCyc_GHBU_2150_MONOMER | -
L-Aspartate:tRNA(Asp) ligase (AMP-forming) | ATP + L-aspartate(1-) + tRNA(Asp) <-> diphosphate(3-) + AMP + L-aspartyl-tRNA(Asn) | intracellular | 6.1.1.12, 6.1.1.23 | Saro_1338 or MetaCyc_GHBU_1356_MONOMER | -
L-Serine:tRNA(Ser) ligase (AMP-forming) | H(+) + diphosphate(3-) + AMP + L-seryl-tRNA(Ser) <-> ATP + L-serine + tRNA(Ser) | intracellular | 6.1.1.11 | Saro_0850 or MetaCyc_GHBU_861_MONOMER | -
L-serine:tRNASec ligase (AMP-forming) | H(+) + ATP + L-serine + tRNA(Sec) <-> diphosphate(3-) + AMP + L-seryl-tRNA(Sec) | intracellular | 6.1.1.11 | Saro_0850 or MetaCyc_GHBU_861_MONOMER | -
L-Valine:tRNAVal ligase (AMP-forming) | H(+) + diphosphate(3-) + AMP + L-valyl-tRNA(Val) <-> L-valine zwitterion + ATP + tRNA(Val) | intracellular | 6.1.1.9 | Saro_2846 or MetaCyc_GHBU_2912_MONOMER | -
L-Alanine:tRNA(Ala) ligase (AMP-forming) | H(+) + diphosphate(3-) + AMP + Ala-tRNA(Ala) <-> ATP + L-alanine zwitterion + tRNA(Ala) | intracellular | 6.1.1.7 | Saro_1279 or MetaCyc_GHBU_1295_MONOMER | -
L-Lysine:tRNALys ligase (AMP-forming) | H(+) + ATP + L-lysinium(1+) + MNXM95609 <-> diphosphate(3-) + AMP + L-lysyl-tRNA(Lys) | intracellular | 6.1.1.6 | Saro_2360 or MetaCyc_GHBU_2402_MONOMER | -
L-Leucine:tRNA(Leu) ligase (AMP-forming) | H(+) + diphosphate(3-) + AMP + Leu-tRNA(Leu) <-> L-leucine zwitterion + ATP + tRNA(Leu) | intracellular | 6.1.1.4 | Saro_3215 or MetaCyc_GHBU_3287_MONOMER | -
L-Threonine:tRNA(Thr) ligase (AMP-forming) | H(+) + diphosphate(3-) + AMP + L-threonyl-tRNA(Thr) <-> L-threonine zwitterion + ATP + tRNA(Thr) | intracellular | 6.1.1.3 | Saro_0204 or MetaCyc_GHBU_205_MONOMER | -
L-Tryptophan -tRNA(Trp) ligase (AMP-forming) | H(+) + diphosphate(3-) + AMP + L-tryptophyl-tRNA(Trp) <-> ATP + tRNA(Trp) + L-tryptophan zwitterion | intracellular | 6.1.1.2 | Saro_0588 or MetaCyc_GHBU_595_MONOMER | -
L-Tyrosine:tRNA(Tyr) ligase (AMP-forming) | H(+) + diphosphate(3-) + AMP + L-tyrosyl-tRNA(Tyr) <-> ATP + L-tyrosine zwitterion + tRNA(Tyr) | intracellular | 6.1.1.1 | Saro_2100 or MetaCyc_GHBU_2138_MONOMER | -
L-proline:tRNA(Pro) ligase (AMP-forming) | H(+) + diphosphate(3-) + AMP + L-prolyl-tRNA(Pro) <-> L-proline + ATP + tRNA(Pro) | intracellular | 6.1.1.15 | Saro_1950 or MetaCyc_GHBU_1981_MONOMER | -